Cardiolipin Biosynthesis CL(18:4(6Z,9Z,12Z,15Z)/18:1(9Z)/18:2(9Z,12Z)/18:1(9Z)) (SMP0297797)

Organism: Mus musculus
Category: Metabolite Pathway / Metabolic

Summary
Cardiolipin (CL) is an important component of the inner mitochondrial membrane where it constitutes about 20% of the total lipid composition. It is essential for the optimal function of numerous enzymes that are involved in mitochondrial energy metabolism (Wikipedia). Cardiolipin biosynthesis occurs mainly in the mitochondria, but there also exists an alternative synthesis route for CDP-diacylglycerol that takes place in the endoplasmic reticulum. This second route may supplement this pathway. All membrane-localized enzymes are coloured dark green in the image. First, dihydroxyacetone phosphate (or glycerone phosphate) from glycolysis is used by the cytosolic enzyme glycerol-3-phosphate dehydrogenase [NAD(+)] to synthesize sn-glycerol 3-phosphate. Second, the mitochondrial outer membrane enzyme glycerol-3-phosphate acyltransferase esterifies an acyl-group to the sn-1 position of sn-glycerol 3-phosphate to form 1-acyl-sn-glycerol 3-phosphate (lysophosphatidic acid or LPA). Third, the enzyme 1-acyl-sn-glycerol-3-phosphate acyltransferase converts LPA into phosphatidic acid (PA or 1,2-diacyl-sn-glycerol 3-phosphate) by esterifying an acyl-group to the sn-2 position of the glycerol backbone. PA is then transferred to the inner mitochondrial membrane to continue cardiolipin synthesis. Fourth, magnesium-dependent phosphatidate cytidylyltransferase catalyzes the conversion of PA into CDP-diacylglycerol. Fifth, CDP-diacylglycerol--glycerol-3-phosphate 3-phosphatidyltransferase synthesizes phosphatidylglycerophosphate (PGP). Sixth, phosphatidylglycerophosphatase and protein-tyrosine phosphatase dephosphorylates PGP to form phosphatidylglycerol (PG). Last, cardiolipin synthase catalyzes the synthesis of cardiolipin by transferring a phosphatidyl group from a second CDP-diacylglycerol to PG. It requires a divalent metal cation cofactor.

References
PMID 3027100, PMID 3755721, PMID 3015943, PMID 1721057, PMID 16682971, PMID 16141072